Reactions with no subsystem in Enterococcus faecium UAA1484
Subsystem of AGORA2 Enterococcus faecium UAA1484, a genome-scale metabolic model of Enterococcus faecium UAA1484, version 2.01. It holds 6 reactions and 6 genes.

- ADP [cytosol] + 4 H+ [extracellular space] + phosphate [cytosol] -> ATP [cytosol] + H2O [cytosol] + 3 H+ [cytosol]. ATP synthase (four protons for one ATP) (EC 3.6.3.14), encoded by unknown gene and UA7_RS09915 and unknown gene and UA7_RS09895 and UA7_RS09900 and unknown gene and UA7_RS09910 and unknown gene and UA7_RS09905.
- Reduced ferredoxin + NADP+ -> Oxidized ferredoxin + H+ + NADPH in the cytosol. frdo (EC 1.18.1.2), no gene assigned.
- H+ + Menaquinone 8 + NADH -> Menaquinol 8 + NAD+ in the cytosol. NADH dehydrogenase (menaquinone-8 & 0 protons) (EC 1.6.5.3), encoded by UA7_RS02960.
- H+ + NADH + Ubiquinone-8 -> NAD+ + Ubiquinol-8 in the cytosol. NADH dehydrogenase (ubiquinone-8 ) (EC 1.6.5.3), encoded by UA7_RS02960.
- 2-Demethylmenaquinone 8 + H+ + NADH -> 2-Demethylmenaquinol 8 + NAD+ in the cytosol. NADH dehydrogenase (demethylmenaquinone-8 & 0 protons) (EC 1.6.5.3), encoded by UA7_RS02960.
- 0.0079397 10-Formyltetrahydrofolate + 0.0079397 2-Demethylmenaquinone 8 + 0.0079397 5-Methyltetrahydrofolate + 0.0079397 acyl carrier protein + 0.0018061 Peptidoglycan polymer (n subunits) + 0.0079397 Adenosylcobalamin + 0.0018061 Anteisoheptadecanoyllipoteichoic acid (n=24), linked, unsubstituted + 0.0018061 Anteisoheptadecanoyllipoteichoic acid (n=24), linked, N-acetyl-D-glucosamine + 0.0018061 Anteisoheptadecanoyllipoteichoic acid (n=24), linked, D-alanine substituted + 0.0018061 Anteisoheptadecanoyllipoteichoic acid (n=24), linked, glucose substituted + 0.26756 L-alanine + 0.0079397 S-Adenosyl-L-methionine + 0.1934 L-arginine + 0.14833 L-asparagine + 0.14833 L-aspartate + 41.2914 ATP + 0.0079397 calcium(2+) + 0.0079397 Chloride + 0.0085871 cardiolipin (tetraoctadecanoyl, n-C18:0) + 0.0085871 cardiolipin (14-methyl-hexadecanoyl, anteiso-C17) + 0.0085871 cardiolipin (15-methyl-hexadecanoyl, iso-C17) + 0.0079397 CoA + 0.0079397 Co2+ + 0.026124 CTP + 0.0079397 Cu2+ + 0.056954 L-cysteine + 0.016314 dATP + 0.010562 dCTP + 0.010562 dGTP + DNA replication + 0.016314 dTTP + 0.0079397 FAD + 0.0079397 Fe2+ + 0.0079397 Fe3+ + 0.261 L-glutamine + 0.261 L-glutamate + 0.40933 Glycine + 0.0018061 glycerol teichoic acid (n=45), linked, unsubstituted + 0.0018061 glycerol teichoic acid (n=45), linked, D-ala substituted + 0.0018061 glycerol teichoic acid (n=45), linked, glucose substituted + 0.0079397 Reduced glutathione + 0.042403 GTP + 41.257 H+ + 0.081948 L-histidine + 0.0018061 Isoheptadecanoyllipoteichoic acid (n=24), linked, unsubstituted + 0.0018061 Isoheptadecanoyllipoteichoic acid (n=24), linked, N-acetyl-D-glucosamine + 0.0018061 Isoheptadecanoyllipoteichoic acid (n=24), linked, D-alanine substituted + 0.0018061 Isoheptadecanoyllipoteichoic acid (n=24), linked, glucose substituted + 0.27043 L-isoleucine + 0.0079397 potassium + 0.34746 L-leucine + 0.3237 L-lysine + 0.1135 L-methionine + 0.0079397 magnesium + 0.0079397 Mn2+ + 0.0079397 Menaquinone 8 + 0.0079397 NAD+ + 0.0079397 NADP+ + 0.0085871 phosphatidylethanolamine (dioctadecanoyl, n-C18:0) + 0.0085871 Phosphatidylethanolamine (14-methyl-hexadecanoyl, anteiso-C17) + 0.0085871 Phosphatidylethanolamine (15-methyl-hexadecanoyl, iso-C17) + 0.0085871 Phosphatidylglycerol (dioctadecanoyl, n-C18:0) + 0.0085871 Phosphatidylglycerol (14-methyl-hexadecanoyl, anteiso-C17) + 0.0085871 Phosphatidylglycerol (15-methyl-hexadecanoyl, iso-C17) + 0.17619 L-phenylalanine + 0.0079397 Protoheme + 0.16103 L-proline + Protein biosynthesis + 0.0079397 Putrescine + 0.0079397 Pyridoxal 5-phosphate + 0.0079397 Ubiquinone-8 + 0.0079397 Riboflavin + RNA transcription + 0.21675 L-serine + 0.0079397 Siroheme + 0.0079397 sulfate + 0.0079397 Spermidine + 0.0018061 Stearoyllipoteichoic acid (n=24), linked, unsubstituted + 0.0018061 Stearoyllipoteichoic acid (n=24), linked, N-acetyl-D-glucosamine + 0.0018061 Stearoyllipoteichoic acid (n=24), linked, D-alanine substituted + 0.0018061 Stearoyllipoteichoic acid (n=24), linked, glucose substituted + 0.0018061 minor teichoic acid (acetylgalactosamine glucose phosphate, n=30) + 0.0079397 5,6,7,8-Tetrahydrofolate + 0.0079397 Thiamine diphosphate + 0.18684 L-threonine + 0.054496 L-tryptophan + 0.11104 L-tyrosine + 0.0018061 Undecaprenyl diphosphate + 0.028225 UTP + 0.30772 L-valine + 0.0079397 Zinc -> 0.0072242 Peptidoglycan polymer (n-1 subunits) + 41.257 ADP + 0.0079397 apoprotein + Produced biomass + 0.0079397 Cobinamide + 0.0079397 5,6-Dimethylbenzimidazole + 45.354 H2O + 41.2491 phosphate + 0.1849 Diphosphate in the cytosol. bio1, no gene assigned.

Genes: UA7_RS09915, UA7_RS09895, UA7_RS09900, UA7_RS09910, UA7_RS09905, UA7_RS02960